Aminosugar metabolism in Staphylococcus aureus M0547
Subsystem of AGORA2 Staphylococcus aureus M0547, a genome-scale metabolic model of Staphylococcus aureus M0547, version 2.01. It holds 13 reactions and 16 genes.

1. N-Acetylneuraminate lyase (ACNML), EC 4.1.3.3
   N-acetylneuraminate → N-acetyl-D-mannosamine + Pyruvate  (cytosol)
   Genes: U1U_RS09435
   Rhea 23299; KEGG R01811; MetaNetX MNXR95296

2. N-Acetyl-D-Mannosamine Kinase (AMANK), EC 2.7.1.60
   N-acetyl-D-mannosamine + ATP → N-acetyl-D-mannosamine 6-phosphate(2-) + ADP + H+  (cytosol)
   Genes: U1U_RS09440
   Rhea 25256; KEGG R02705; MetaNetX MNXR95805

3. N-acetylmannosamine 6-phosphate epimerase (AMANAPEr), EC 5.1.3.9
   N-acetyl-D-mannosamine 6-phosphate(2-) ⇌ N-acetyl-D-glucosamine 6-phosphate(2-)  (cytosol)
   Genes: U1U_RS09450
   MetaNetX MNXR81674

4. N-Acetylglucosamine-6-Phosphate Deacetylase (AGDC), EC 3.5.1.25
   N-acetyl-D-glucosamine 6-phosphate(2-) + H2O → Acetate + D-Glucosamine 6-phosphate  (cytosol)
   Genes: U1U_RS11315
   Rhea 22939; KEGG R02059; MetaNetX MNXR95528

5. Glucosamine-6-Phosphate Deaminase (G6PDA), EC 3.5.99.6
   D-Glucosamine 6-phosphate + H2O → D-Fructose 6-phosphate + Ammonium  (cytosol)
   Genes: U1U_RS10665
   Rhea 12175; KEGG R00765; MetaNetX MNXR99905

6. Glutamine-Fructose-6-Phosphate Transaminase (GF6PTA), EC 2.6.1.16
   D-Fructose 6-phosphate + L-glutamine → D-Glucosamine 6-phosphate + L-glutamate  (cytosol)
   Genes: 1158686.3.216.peg
   MetaNetX MNXR100107

7. UDP-N-acetyl-D-glucosamine 2-epimerase (Hydrolysis) (UAG2EMA), EC 3.2.1.183, 5.1.3.14, 5.1.3.7
   H2O + UDP-N-acetyl-alpha-D-glucosamine(2-) ⇌ N-acetyl-D-mannosamine + H+ + UDP  (cytosol)
   Genes: U1U_RS08705 or U1U_RS04985 or U1U_RS08660
   KEGG R00414; MetaNetX MNXR105025

8. UDP-N-Acetylglucosamine Diphosphorylase (UAGDP), EC 2.7.7.23
   N-Acetyl-D-glucosamine 1-phosphate + H+ + UTP → Diphosphate + UDP-N-acetyl-alpha-D-glucosamine(2-)  (cytosol)
   Genes: 1158686.3.1240_5_4.peg
   MetaNetX MNXR105033

9. UDP-N-acetylglucosamine 2-epimerase (UAG2E), EC 5.1.3.14
   UDP-N-acetyl-alpha-D-glucosamine(2-) ⇌ UDP-N-acetyl-D-mannosamine  (cytosol)
   Genes: U1U_RS08660 or U1U_RS08705 or U1U_RS04985
   MetaNetX MNXR55976

10. beta-1,4-N-acetylmannosaminyltransferase (UACMAMAT), EC 2.4.1.187
   UDP-N-acetyl-D-mannosamine + Undecaprenyl diphospho N-acetyl-glucosamine ⇌ N-Acetyl-beta-D-mannosaminyl-1,4-N-acetyl-D- glucosaminyldiphosphoundecaprenol + H+ + UDP  (cytosol)
   Genes: U1U_RS10990
   MetaNetX MNXR71097

11. UDP-N-acetyl-D-mannosamine oxidoreductase (UACMAMO), EC 1.1.1.336
   H2O + 2 NAD+ + UDP-N-acetyl-D-mannosamine → 3 H+ + 2 NADH + UDP-N-acetyl-D-mannosaminouronate  (cytosol)
   Genes: U1U_RS08700
   MetaNetX MNXR55975

12. UDP-N-Acetylglucosamine 4-Epimerase (UAG4E), EC 5.1.3.7
   UDP-N-acetyl-alpha-D-glucosamine(2-) ⇌ UDP-N-acetyl-D-galactosamine(2-)  (cytosol)
   Genes: U1U_RS08520 or U1U_RS08695
   MetaNetX MNXR55978

13. UDP-N-acetylglucosamine 1-carboxyvinyltransferase (EC 2.5.1.7) (UAGCVT_r)
   Phosphoenolpyruvate + UDP-N-acetyl-alpha-D-glucosamine(2-) ⇌ phosphate + UDP-N-acetyl-3-O-(1-carboxyvinyl)-D-glucosamine  (cytosol)
   Genes: U1U_RS04930 or U1U_RS05050
   MetaNetX MNXR55980

Genes: U1U_RS09435, U1U_RS11315, U1U_RS09450, U1U_RS09440, U1U_RS10665, 1158686.3.216.peg, U1U_RS10990, U1U_RS08700, U1U_RS08660, U1U_RS08705, U1U_RS04985, U1U_RS08520, U1U_RS08695, U1U_RS04930, U1U_RS05050, 1158686.3.1240_5_4.peg